# Aminobenzoate degradation - Rhodopseudomonas palustris BisA53
KEGG pathway rpe00627
Organism: Rhodopseudomonas palustris BisA53 (Prokaryotes > Bacteria > Alphaproteobacteria > Rhodopseudomonas)
Derived from the reference map by orthology, which does not show that the pathway is active here.
Class: Metabolism > Xenobiotics biodegradation and metabolism

Reactions
* Anthranilate => Anthraniloyl-CoA. ATP + Anthranilate + CoA <=> AMP + Diphosphate + Anthraniloyl-CoA (R00982, EC 6.2.1.32). Catalysed by 2-aminobenzoate-CoA ligase: RPE_3227.
* Anthraniloyl-CoA => 2-Amino-5-oxocyclohex-1-enecarbonyl-CoA. Anthraniloyl-CoA + Oxygen + 2 NADH + 2 H+ <=> 2-Amino-5-oxocyclohex-1-enecarbonyl-CoA + H2O + 2 NAD+ (R03998, EC 1.14.13.40). Catalysed by anthraniloyl-CoA monooxygenase: RPE_3229.
* Anthraniloyl-CoA => 2-Amino-5-oxocyclohex-1-enecarbonyl-CoA. Anthraniloyl-CoA + Oxygen + 2 NADPH + 2 H+ <=> 2-Amino-5-oxocyclohex-1-enecarbonyl-CoA + H2O + 2 NADP+ (R03999, EC 1.14.13.40). Catalysed by anthraniloyl-CoA monooxygenase: RPE_3229.
* Benzoyl phosphate => Benzoate. Benzoyl phosphate + H2O <=> Benzoate + Orthophosphate (R01421, EC 3.6.1.7). Catalysed by acylphosphatase: RPE_3437.
* 4-Hydroxybenzoate => 4-Hydroxybenzoyl-CoA. ATP + 4-Hydroxybenzoate + CoA <=> AMP + Diphosphate + 4-Hydroxybenzoyl-CoA (R01300, EC 6.2.1.27). Catalysed by 4-hydroxybenzoate-CoA ligase: RPE_0592.
* 4-Hydroxybenzoyl-CoA => Benzoyl-CoA. 4-Hydroxybenzoyl-CoA + Reduced ferredoxin <=> Benzoyl-CoA + Oxidized ferredoxin + H2O (R05316, EC 1.1.7.1). Catalysed by 4-hydroxybenzoyl-CoA reductase subunit gamma: RPE_0591; 4-hydroxybenzoyl-CoA reductase subunit alpha: RPE_0590; 4-hydroxybenzoyl-CoA reductase subunit beta: RPE_0589.
* Benzoate => Benzoyl-CoA. ATP + Benzoate + CoA <=> AMP + Diphosphate + Benzoyl-CoA (R01422, EC 6.2.1.25). Catalysed by 4-hydroxybenzoate-CoA ligase: RPE_0592; benzoate-CoA ligase: RPE_0604.
* 3,4-Dihydroxybenzoate => 4-Carboxy-2-hydroxymuconate semialdehyde. 3,4-Dihydroxybenzoate + Oxygen <=> 4-Carboxy-2-hydroxymuconate semialdehyde (R01632, EC 1.13.11.8). Catalysed by protocatechuate 4,5-dioxygenase, alpha chain: RPE_0750; protocatechuate 4,5-dioxygenase, beta chain: RPE_0751.
* 4-Hydroxyphenylglyoxylate => 4-Hydroxybenzaldehyde. 4-Hydroxyphenylglyoxylate <=> 4-Hydroxybenzaldehyde + CO2 (R02672, EC 4.1.1.7). Catalysed by benzoylformate decarboxylase: RPE_1253, RPE_4305.
* Links Ferulate and Feruloyl-CoA. Ferulate + CoA + ATP <=> Feruloyl-CoA + Products of ATP breakdown (R05744, EC 6.2.1.34). Catalysed by trans-feruloyl-CoA synthase: RPE_3802, RPE_3824.
* alpha-Oxo-benzeneacetic acid => Benzaldehyde. alpha-Oxo-benzeneacetic acid <=> Benzaldehyde + CO2 (R01764, EC 4.1.1.7). Catalysed by benzoylformate decarboxylase: RPE_1253, RPE_4305.
* Phenol => 4-Hydroxybenzoate. 4-Hydroxybenzoate <=> Phenol + CO2 (R01238, EC 4.1.1.61). Catalysed by flavin prenyltransferase: RPE_4743.
* Crotonoyl-CoA => (S)-3-Hydroxybutanoyl-CoA. (S)-3-Hydroxybutanoyl-CoA <=> Crotonoyl-CoA + H2O (R03026, EC 4.2.1.17). Catalysed by enoyl-CoA hydratase: RPE_1836.
* Benzamide => Benzoate. Benzamide + H2O <=> Benzoate + Ammonia (R05590, EC 3.5.1.4). Catalysed by amidase: RPE_3704.
* 3-O-Methylgallate => 2-Pyrone-4,6-dicarboxylate. 3-O-Methylgallate + Oxygen <=> 2-Pyrone-4,6-dicarboxylate + Methanol (R04280, EC 1.13.11.8). Catalysed by protocatechuate 4,5-dioxygenase, alpha chain: RPE_0750; protocatechuate 4,5-dioxygenase, beta chain: RPE_0751.
* 2-Pyrone-4,6-dicarboxylate => (1E)-4-Oxobut-1-ene-1,2,4-tricarboxylate. 2-Pyrone-4,6-dicarboxylate + H2O <=> (1E)-4-Oxobut-1-ene-1,2,4-tricarboxylate (R04277, EC 3.1.1.57). Catalysed by 2-pyrone-4,6-dicarboxylate lactonase: RPE_0749.
* Gallate => (1E)-4-Oxobut-1-ene-1,2,4-tricarboxylate. Gallate + Oxygen <=> (1E)-4-Oxobut-1-ene-1,2,4-tricarboxylate (R09565, EC 1.13.11.8). Catalysed by protocatechuate 4,5-dioxygenase, alpha chain: RPE_0750; protocatechuate 4,5-dioxygenase, beta chain: RPE_0751.
* 3-O-Methylgallate => 4-Carboxy-2-hydroxy-6-methoxy-6-oxohexa-2,4-dienoate. 3-O-Methylgallate + Oxygen <=> 4-Carboxy-2-hydroxy-6-methoxy-6-oxohexa-2,4-dienoate (R09272, EC 1.13.11.8). Catalysed by protocatechuate 4,5-dioxygenase, alpha chain: RPE_0750; protocatechuate 4,5-dioxygenase, beta chain: RPE_0751.
* 2-Hydroxy-2-hydropyrone-4,6-dicarboxylate + NAD+ <=> 2-Pyrone-4,6-dicarboxylate + NADH + H+ (R04278, EC 1.1.1.312). Catalysed by 2-hydroxy-4-carboxymuconate semialdehyde hemiacetal dehydrogenase: RPE_0752.
* 2-Hydroxy-2-hydropyrone-4,6-dicarboxylate + NADP+ <=> 2-Pyrone-4,6-dicarboxylate + NADPH + H+ (R04279, EC 1.1.1.312). Catalysed by 2-hydroxy-4-carboxymuconate semialdehyde hemiacetal dehydrogenase: RPE_0752.
